EMBL GEMs Granulicatella elegans ATCC 700633: Murein Biosynthesis
Organism: Granulicatella elegans ATCC 700633
3 reactions and 4 genes.
The model file names no subsystems; reactions are grouped by the subsystem or pathway that their identifiers have in BiGG, VMH, KEGG or MetaCyc, so a group may be only a fragment of its pathway.

reaction | equation | compartment | EC | gene rule | PMID
MPTG: Murein polymerizing transglycosylase | 2 Undecaprenyl-diphospho-N-acetylmuramoyl-(N-acetylglucosamine)-L-ala-D-glu-meso-2,6-diaminopimeloyl-D-ala-D-ala [cytosol] → 2 H+ [cytosol] + 2 Undecaprenyl diphosphate [cytosol] + Two linked disacharide pentapeptide murein units (uncrosslinked, middle of chain) [periplasm] | several | - | WP_006702284.1 or WP_006703031.1 | -
MDDCP3pp: Murein D,D-carboxypeptidase (murein5p5p) (periplasm) | H2O + Two linked disacharide pentapeptide murein units (uncrosslinked, middle of chain) → D-Alanine + Two linked disacharide pentapeptide and tetrapeptide murein units (uncrosslinked, middle of chain) | periplasm | 3.4.16.4 | WP_006702573.1 or WP_006703172.1 | -
MDDCP4pp: Murein D,D-carboxypeptidase (murein5p4p) (periplasm) | H2O + Two linked disacharide pentapeptide and tetrapeptide murein units (uncrosslinked, middle of chain) → D-Alanine + Two linked disacharide tetrapeptide murein units (uncrosslinked, middle of chain) | periplasm | 3.4.16.4 | WP_006702573.1 or WP_006703172.1 | -